One subsystem of EMBL GEMs Clostridium botulinum A str Hall, a genome-scale metabolic model of Clostridium botulinum A str Hall: 7 reactions and 5 genes.
The model file names no subsystems; reactions are grouped by the subsystem or pathway that their identifiers have in BiGG, VMH, KEGG or MetaCyc, so a group may be only a fragment of its pathway.

- Allantoin + H2O => Allantoate + H+ in the cytosol. Allantoinase (EC 3.5.2.5), encoded by YP_001386741.1.
- ATP + CO2 + Ammonium <=> ADP + Carbamoyl phosphate + 2 H+ in the cytosol. Carbamate kinase (EC 2.7.2.2), encoded by YP_001388306.1.
- Menaquinol 8 [cytosol] + Nitrate [periplasm] => Menaquinone 8 [cytosol] + H2O [periplasm] + Nitrite [periplasm]. Nitrate reductase (Menaquinol-8) (periplasm) (EC 1.7.99.4), no gene assigned.
- 3 Ubiquinol-8 [cytosol] + 2 H+ [periplasm] + Nitrite [periplasm] => 3 Ubiquinone-8 [cytosol] + 2 H2O [periplasm] + Ammonium [periplasm]. Nitrite Reductase (Ubiquinole-8, periplasm), no gene assigned.
- 3 Menaquinol 8 [cytosol] + 2 H+ [periplasm] + Nitrite [periplasm] => 3 Menaquinone 8 [cytosol] + 2 H2O [periplasm] + Ammonium [periplasm]. Nitrite Reductase (Menaquinole-8, periplasm), no gene assigned.
- 2 H+ + 2 Nitric oxide + 2 Rubredoxin reduced => H2O + Nitrous oxide + 2 Rubredoxin oxidized in the cytosol. Nitric oxide reductase (rubredoxin), encoded by (YP_001386590.1 and YP_001388808.1) or (YP_001386590.1 and YP_001388943.1).
- 2 H+ + H2O + (-)-Ureidoglycolate => CO2 + Glyoxylate + 2 Ammonium in the cytosol. Ureidoglycolate hydrolase (EC 3.5.3.19), no gene assigned.

Genes: YP_001386741.1, YP_001388306.1, YP_001386590.1, YP_001388808.1, YP_001388943.1

Subsystem: Nitrogen metabolism